One subsystem of AGORA2 Helicobacter pylori GAM118Bi, a genome-scale metabolic model of Helicobacter pylori GAM118Bi, version 2.01: 12 reactions and 16 genes.
Reactions are grouped by the subsystem they have in other AGORA2 strains.

1. Lysine biosynthesis AAA pathway 2/AcetylCoA to Lysine
   N2-Acetyl-L-aminoadipyl-delta-phosphate + NADPH => N2-Acetyl-L-aminoadipate semialdehyde + NADP+ + phosphate  (cytoplasm)
   Genes: HMPREF1399_RS10270 or WP_001936342.1

2. N2-(D-1-carboxylethyl)-L-lysine:NADP+ oxidoreductase (L-lysine-forming)
   H2O + Lysopine + NADP+ <=> H+ + L-lysine + NADPH + Pyruvate  (cytoplasm)
   Genes: HMPREF1399_RS05355 or WP_001935515.1

3. lysine decarboxylase, EC 4.1.1.18
   H+ + L-lysine => 1,5-Diaminopentane + CO2  (cytoplasm)
   Genes: HMPREF1399_RS10090 or WP_001936311.1

4. 4-hydroxy-tetrahydrodipicolinate synthase
   L-Aspartate 4-semialdehyde + Pyruvate <=> 4-hydroxy-tetrahydrodipicolinate + H2O + H+  (cytoplasm)
   Genes: 1159027.3.1457.peg

5. 4-hydroxy-tetrahydrodipicolinate reductase
   4-hydroxy-tetrahydrodipicolinate + H+ + NADH <=> H2O + NAD+ + 2,3,4,5-Tetrahydrodipicolinate  (cytoplasm)
   Genes: 1159027.3.395.peg

6. tetrahydrodipicolinate succinylase, EC 2.3.1.117
   H2O + Succinyl-CoA + 2,3,4,5-Tetrahydrodipicolinate => CoA + N-Succinyl-2-L-amino-6-oxoheptanedioate  (cytoplasm)
   Genes: 1159027.3.1120.peg

7. succinyldiaminopimelate transaminase, EC 2.6.1.17
   2-Oxoglutarate + N-Succinyl-LL-2,6-diaminoheptanedioate <=> L-glutamate + N-Succinyl-2-L-amino-6-oxoheptanedioate  (cytoplasm)
   Genes: 1159027.3.1122_9.peg

8. N6-(L-1,3-Dicarboxypropyl)-L-lysine:NAD+ oxidoreductase
   H2O + NAD+ + L-saccharopinate(1-) <=> L-allysine + L-glutamate + H+ + NADH  (cytoplasm)
   Genes: WP_001935159.1

9. N-acetyl-L,L-diaminopimelate deacetylase, EC 3.5.1.47
   H2O + N6-Acetyl-LL-2,6-diaminoheptanedioate <=> LL-2,6-Diaminoheptanedioate + Acetate  (cytoplasm)
   Genes: 1159027.3.1182_17.peg

10. diaminopimelate epimerase, EC 5.1.1.7
   LL-2,6-Diaminoheptanedioate <=> meso-2,6-Diaminoheptanedioate  (cytoplasm)
   Genes: WP_001935756.1 or HMPREF1399_RS06745

11. diaminopimelate decarboxylase, EC 4.1.1.20
   meso-2,6-Diaminoheptanedioate + H+ => CO2 + L-lysine  (cytoplasm)
   Genes: 1159027.3.1461_21.peg

12. succinyl-diaminopimelate desuccinylase, EC 3.5.1.18
   H2O + N-Succinyl-LL-2,6-diaminoheptanedioate => LL-2,6-Diaminoheptanedioate + Succinate  (cytoplasm)
   Genes: 1159027.3.469.peg

Subsystem: Lysine metabolism